Organism: Mus musculus
Category: Metabolic

Description:
A triglyceride (TG, triacylglycerol, TAG, or triacylglyceride) is an ester derived from glycerol and three fatty acids. Triglycerides are the main constituents of body fat in humans and other animals, as well as vegetable fat. They are also present in the blood to enable the bidirectional transference of adipose fat and blood glucose from the liver, and are a major component of human skin oils (Wikipedia). De novo biosynthesis of triglycerides is also known as the phosphatidic acid pathway, and it is mainly associated with the liver and adipose tissue. All membrane-localized enzymes are coloured dark green in the image. First, dihydroxyacetone phosphate (or glycerone phosphate) from glycolysis is used by the cytosolic enzyme glycerol-3-phosphate dehydrogenase [NAD(+)] to synthesize sn-glycerol 3-phosphate. Second, the mitochondrial outer membrane enzyme glycerol-3-phosphate acyltransferase esterifies an acyl-group to the sn-1 position of sn-glycerol 3-phosphate to form 1-acyl-sn-glycerol 3-phosphate (lysophosphatidic acid or LPA). The next three steps are localized to the endoplasmic reticulum membrane. The enzyme 1-acyl-sn-glycerol-3-phosphate acyltransferase converts LPA into phosphatidic acid (1,2-diacyl-sn-glycerol 3-phosphate) by esterifying an acyl-group to the sn-2 position of the glycerol backbone. Next, magnesium-dependent phosphatidate phosphatase catalyzes the conversion of phosphatidic acid into diacylglycerol. Last, the enzyme diacylglycerol O-acyltransferase synthesizes triacylglycerol from diacylglycerol and a fatty acyl-CoA.

Reactions and transport:
1. NADH + Dihydroxyacetone phosphate + Hydrogen Ion => NAD + Glycerol 3-phosphate; catalyst: Glycerol-3-phosphate dehydrogenase [NAD(+)], cytoplasmic (Gpd1)
2. Oleoyl-CoA + Glycerol 3-phosphate => Coenzyme A + LPA(18:1(9Z)/0:0); catalyst: Glycerol-3-phosphate acyltransferase 1, mitochondrial (Gpam)
3. Transport: LPA(18:1(9Z)/0:0) [Mitochondrial Outer Membrane] => LPA(18:1(9Z)/0:0) [Endoplasmic Reticulum Membrane]
4. LPA(18:1(9Z)/0:0) + gamma-Linolenoyl-CoA => Coenzyme A + PA(18:1(9Z)/18:3(6Z,9Z,12Z)); catalyst: 1-acyl-sn-glycerol-3-phosphate acyltransferase beta (Agpat2)
5. Water + PA(18:1(9Z)/18:3(6Z,9Z,12Z)) => DG(18:1(9Z)/18:3(6Z,9Z,12Z)/0:0) + Phosphate; catalyst: Phosphatidate phosphatase LPIN1 (Lpin1)
6. Meadoyl-CoA + DG(18:1(9Z)/18:3(6Z,9Z,12Z)/0:0) => Coenzyme A + TG(18:1(9Z)/18:3(6Z,9Z,12Z)/20:3(5Z,8Z,11Z)); catalyst: Diacylglycerol O-acyltransferase 1 (Dgat1)

Linked pathways:
Glycolysis via Dihydroxyacetone phosphate

Proteins:
Diacylglycerol O-acyltransferase 1 (Dgat1, Q9Z2A7); Glycerol-3-phosphate acyltransferase 1, mitochondrial (Gpam, Q61586); Phosphatidate phosphatase LPIN1 (Lpin1, Q91ZP3); 1-acyl-sn-glycerol-3-phosphate acyltransferase beta (Agpat2, Q8K3K7); Glycerol-3-phosphate dehydrogenase [NAD(+)], cytoplasmic (Gpd1, P13707)

Metabolites:
Coenzyme A; DG(18:1(9Z)/18:3(6Z,9Z,12Z)/0:0); Dihydroxyacetone phosphate; Glycerol 3-phosphate; Hydrogen Ion; LPA(18:1(9Z)/0:0); Meadoyl-CoA; NAD; NADH; Oleoyl-CoA; PA(18:1(9Z)/18:3(6Z,9Z,12Z)); Phosphate; TG(18:1(9Z)/18:3(6Z,9Z,12Z)/20:3(5Z,8Z,11Z)); Water; gamma-Linolenoyl-CoA

Pathway: De Novo Triacylglycerol Biosynthesis TG(18:1(9Z)/18:3(6Z,9Z,12Z)/20:3(5Z,8Z,11Z)) (SMP0066422, PW067432)